One subsystem of Mus musculus (SchroederLabWSU/ecMMU1868-TPS), a genome-scale metabolic model of Mus musculus: 2837 reactions and 84 genes (part 6 of 19).

852. Carnitine O-Palmitoyltransferase (reversible)
   Octadecenoylcarnitine(11) + CoA + 0.0468729 prot_Q3UIM5 → 7Z-Octadecenoyl Coenzyme A + L-Carnitine  (cytoplasm)
   Genes: Cpt1b

853. Carnitine O-Palmitoyltransferase (reversible)
   Nonadecanoyl Coenzyme A + L-Carnitine + 0.0469575 prot_A8ASF5 → Nonadecanoylcarnitine + CoA  (cytoplasm)
   Genes: Cpt1a

854. Carnitine O-Palmitoyltransferase
   Nonadecanoylcarnitine + CoA + 0.0469575 prot_A8ASF5 → Nonadecanoyl Coenzyme A + L-Carnitine  (cytoplasm)
   Genes: Cpt1a

855. Palmitoyl Coenzyme A Hydrolase
   Nonadecanoyl Coenzyme A + H2O + 236.696 prot_G8DXH6 → Nonadecanoic Acid + CoA + H+  (cytoplasm)
   Genes: Acot7

856. Palmitoyl Coenzyme A Hydrolase
   Nonadecanoyl Coenzyme A + H2O + 0.154952 prot_Q6P2K2 → Nonadecanoic Acid + CoA + H+  (cytoplasm)
   Genes: Acot2

857. Palmitoyl Coenzyme A Hydrolase
   Nonadecanoyl Coenzyme A + H2O + 0.145091 prot_Q91X34 → Nonadecanoic Acid + CoA + H+  (cytoplasm)
   Genes: Baat

858. Palmitoyl Coenzyme A Hydrolase
   Nonadecanoyl Coenzyme A + H2O + 4.92508 prot_A0A1Y7VK62 → Nonadecanoic Acid + CoA + H+  (cytoplasm)
   Genes: Acot4

859. Palmitoyl Coenzyme A Hydrolase
   Nonadecanoyl Coenzyme A + H2O + 2.26478 prot_A0A1Y7VMZ4 → Nonadecanoic Acid + CoA + H+  (cytoplasm)
   Genes: Acot3

860. Palmitoyl Coenzyme A Hydrolase
   Nonadecanoyl Coenzyme A + H2O + 3.39786 prot_B2RTE4 → Nonadecanoic Acid + CoA + H+  (cytoplasm)
   Genes: Acot6

861. Carnitine O-Palmitoyltransferase (reversible)
   Nonadecanoyl Coenzyme A + L-Carnitine + 0.540558 prot_A0A1D5RLH1 → Nonadecanoylcarnitine + CoA  (cytoplasm)
   Genes: Cpt1c

862. Carnitine O-Palmitoyltransferase
   Nonadecanoylcarnitine + CoA + 0.598714 prot_A0A1D5RLH1 → Nonadecanoyl Coenzyme A + L-Carnitine  (cytoplasm)
   Genes: Cpt1c

863. Carnitine O-Palmitoyltransferase (reversible)
   Nonadecanoyl Coenzyme A + L-Carnitine + 0.0468729 prot_Q3UIM5 → Nonadecanoylcarnitine + CoA  (cytoplasm)
   Genes: Cpt1b

864. Carnitine O-Palmitoyltransferase
   Nonadecanoylcarnitine + CoA + 0.0468729 prot_Q3UIM5 → Nonadecanoyl Coenzyme A + L-Carnitine  (cytoplasm)
   Genes: Cpt1b

865. Carnitine O-Palmitoyltransferase
   13Z-Eicosenoyl Coenzyme A + L-Carnitine + 0.0469575 prot_A8ASF5 → Eicosenoylcarnitine(7) + CoA  (cytoplasm)
   Genes: Cpt1a

866. Carnitine O-Palmitoyltransferase (reversible)
   Eicosenoylcarnitine(7) + CoA + 0.0469575 prot_A8ASF5 → 13Z-Eicosenoyl Coenzyme A + L-Carnitine  (cytoplasm)
   Genes: Cpt1a

867. Palmitoyl Coenzyme A Hydrolase
   13Z-Eicosenoyl Coenzyme A + H2O + 0.0101073 prot_G8DXH6 → 13Z-Eicosenoic Acid + CoA + H+  (cytoplasm)
   Genes: Acot7

868. Palmitoyl Coenzyme A Hydrolase
   13Z-Eicosenoyl Coenzyme A + H2O + 0.154952 prot_Q6P2K2 → 13Z-Eicosenoic Acid + CoA + H+  (cytoplasm)
   Genes: Acot2

869. Palmitoyl Coenzyme A Hydrolase
   13Z-Eicosenoyl Coenzyme A + H2O + 0.145091 prot_Q91X34 → 13Z-Eicosenoic Acid + CoA + H+  (cytoplasm)
   Genes: Baat

870. Palmitoyl Coenzyme A Hydrolase
   13Z-Eicosenoyl Coenzyme A + H2O + 0.0567167 prot_A0A1Y7VK62 → 13Z-Eicosenoic Acid + CoA + H+  (cytoplasm)
   Genes: Acot4

871. Palmitoyl Coenzyme A Hydrolase
   13Z-Eicosenoyl Coenzyme A + H2O + 0.0973861 prot_A0A1Y7VMZ4 → 13Z-Eicosenoic Acid + CoA + H+  (cytoplasm)
   Genes: Acot3

872. Palmitoyl Coenzyme A Hydrolase
   13Z-Eicosenoyl Coenzyme A + H2O + 0.145987 prot_B2RTE4 → 13Z-Eicosenoic Acid + CoA + H+  (cytoplasm)
   Genes: Acot6

873. Carnitine O-Palmitoyltransferase
   13Z-Eicosenoyl Coenzyme A + L-Carnitine + 0.540558 prot_A0A1D5RLH1 → Eicosenoylcarnitine(7) + CoA  (cytoplasm)
   Genes: Cpt1c

874. Carnitine O-Palmitoyltransferase (reversible)
   Eicosenoylcarnitine(7) + CoA + 0.598714 prot_A0A1D5RLH1 → 13Z-Eicosenoyl Coenzyme A + L-Carnitine  (cytoplasm)
   Genes: Cpt1c

875. Carnitine O-Palmitoyltransferase
   13Z-Eicosenoyl Coenzyme A + L-Carnitine + 0.0468729 prot_Q3UIM5 → Eicosenoylcarnitine(7) + CoA  (cytoplasm)
   Genes: Cpt1b

876. Carnitine O-Palmitoyltransferase (reversible)
   Eicosenoylcarnitine(7) + CoA + 0.0468729 prot_Q3UIM5 → 13Z-Eicosenoyl Coenzyme A + L-Carnitine  (cytoplasm)
   Genes: Cpt1b

877. Carnitine O-Palmitoyltransferase
   11Z-Eicosenoyl Coenzyme A + L-Carnitine + 0.0469575 prot_A8ASF5 → Eicosenoylcarnitine(9) + CoA  (cytoplasm)
   Genes: Cpt1a

878. Carnitine O-Palmitoyltransferase (reversible)
   Eicosenoylcarnitine(9) + CoA + 0.0469575 prot_A8ASF5 → 11Z-Eicosenoyl Coenzyme A + L-Carnitine  (cytoplasm)
   Genes: Cpt1a

879. Carnitine O-Palmitoyltransferase
   11Z-Eicosenoyl Coenzyme A + L-Carnitine + 0.540558 prot_A0A1D5RLH1 → Eicosenoylcarnitine(9) + CoA  (cytoplasm)
   Genes: Cpt1c

880. Carnitine O-Palmitoyltransferase (reversible)
   Eicosenoylcarnitine(9) + CoA + 0.598714 prot_A0A1D5RLH1 → 11Z-Eicosenoyl Coenzyme A + L-Carnitine  (cytoplasm)
   Genes: Cpt1c

881. Carnitine O-Palmitoyltransferase
   11Z-Eicosenoyl Coenzyme A + L-Carnitine + 0.0468729 prot_Q3UIM5 → Eicosenoylcarnitine(9) + CoA  (cytoplasm)
   Genes: Cpt1b

882. Carnitine O-Palmitoyltransferase (reversible)
   Eicosenoylcarnitine(9) + CoA + 0.0468729 prot_Q3UIM5 → 11Z-Eicosenoyl Coenzyme A + L-Carnitine  (cytoplasm)
   Genes: Cpt1b

883. Carnitine O-Palmitoyltransferase
   9Z-Eicosenoyl Coenzyme A + L-Carnitine + 0.0469575 prot_A8ASF5 → Eicosenoylcarnitine(11) + CoA  (cytoplasm)
   Genes: Cpt1a

884. Carnitine O-Palmitoyltransferase (reversible)
   Eicosenoylcarnitine(11) + CoA + 0.0469575 prot_A8ASF5 → 9Z-Eicosenoyl Coenzyme A + L-Carnitine  (cytoplasm)
   Genes: Cpt1a

885. Palmitoyl Coenzyme A Hydrolase
   9Z-Eicosenoyl Coenzyme A + H2O + 0.0101073 prot_G8DXH6 → 9Z-Eicosenoic Acid + CoA + H+  (cytoplasm)
   Genes: Acot7

886. Palmitoyl Coenzyme A Hydrolase
   9Z-Eicosenoyl Coenzyme A + H2O + 0.154952 prot_Q6P2K2 → 9Z-Eicosenoic Acid + CoA + H+  (cytoplasm)
   Genes: Acot2

887. Palmitoyl Coenzyme A Hydrolase
   9Z-Eicosenoyl Coenzyme A + H2O + 0.145091 prot_Q91X34 → 9Z-Eicosenoic Acid + CoA + H+  (cytoplasm)
   Genes: Baat

888. Palmitoyl Coenzyme A Hydrolase
   9Z-Eicosenoyl Coenzyme A + H2O + 0.0567167 prot_A0A1Y7VK62 → 9Z-Eicosenoic Acid + CoA + H+  (cytoplasm)
   Genes: Acot4

889. Palmitoyl Coenzyme A Hydrolase
   9Z-Eicosenoyl Coenzyme A + H2O + 0.0973861 prot_A0A1Y7VMZ4 → 9Z-Eicosenoic Acid + CoA + H+  (cytoplasm)
   Genes: Acot3

890. Palmitoyl Coenzyme A Hydrolase
   9Z-Eicosenoyl Coenzyme A + H2O + 0.145987 prot_B2RTE4 → 9Z-Eicosenoic Acid + CoA + H+  (cytoplasm)
   Genes: Acot6

891. Carnitine O-Palmitoyltransferase
   9Z-Eicosenoyl Coenzyme A + L-Carnitine + 0.540558 prot_A0A1D5RLH1 → Eicosenoylcarnitine(11) + CoA  (cytoplasm)
   Genes: Cpt1c

892. Carnitine O-Palmitoyltransferase (reversible)
   Eicosenoylcarnitine(11) + CoA + 0.598714 prot_A0A1D5RLH1 → 9Z-Eicosenoyl Coenzyme A + L-Carnitine  (cytoplasm)
   Genes: Cpt1c

893. Carnitine O-Palmitoyltransferase
   9Z-Eicosenoyl Coenzyme A + L-Carnitine + 0.0468729 prot_Q3UIM5 → Eicosenoylcarnitine(11) + CoA  (cytoplasm)
   Genes: Cpt1b

894. Carnitine O-Palmitoyltransferase (reversible)
   Eicosenoylcarnitine(11) + CoA + 0.0468729 prot_Q3UIM5 → 9Z-Eicosenoyl Coenzyme A + L-Carnitine  (cytoplasm)
   Genes: Cpt1b

895. Carnitine O-Palmitoyltransferase
   8Z,11Z-Eicosadienoyl Coenzyme A + L-Carnitine + 0.0469575 prot_A8ASF5 → 8Z,11Z-Eicosadienoylcarnitine + CoA  (cytoplasm)
   Genes: Cpt1a

896. Carnitine O-Palmitoyltransferase (reversible)
   8Z,11Z-Eicosadienoylcarnitine + CoA + 0.0469575 prot_A8ASF5 → 8Z,11Z-Eicosadienoyl Coenzyme A + L-Carnitine  (cytoplasm)
   Genes: Cpt1a

897. Palmitoyl Coenzyme A Hydrolase
   8Z,11Z-Eicosadienoyl Coenzyme A + H2O + 0.0101073 prot_G8DXH6 → 8Z,11Z-Eicosadienoic Acid + CoA + H+  (cytoplasm)
   Genes: Acot7

898. Palmitoyl Coenzyme A Hydrolase
   8Z,11Z-Eicosadienoyl Coenzyme A + H2O + 0.154952 prot_Q6P2K2 → 8Z,11Z-Eicosadienoic Acid + CoA + H+  (cytoplasm)
   Genes: Acot2

899. Palmitoyl Coenzyme A Hydrolase
   8Z,11Z-Eicosadienoyl Coenzyme A + H2O + 0.145091 prot_Q91X34 → 8Z,11Z-Eicosadienoic Acid + CoA + H+  (cytoplasm)
   Genes: Baat

900. Palmitoyl Coenzyme A Hydrolase
   8Z,11Z-Eicosadienoyl Coenzyme A + H2O + 0.0567167 prot_A0A1Y7VK62 → 8Z,11Z-Eicosadienoic Acid + CoA + H+  (cytoplasm)
   Genes: Acot4

901. Palmitoyl Coenzyme A Hydrolase
   8Z,11Z-Eicosadienoyl Coenzyme A + H2O + 0.0973861 prot_A0A1Y7VMZ4 → 8Z,11Z-Eicosadienoic Acid + CoA + H+  (cytoplasm)
   Genes: Acot3

902. Palmitoyl Coenzyme A Hydrolase
   8Z,11Z-Eicosadienoyl Coenzyme A + H2O + 0.145987 prot_B2RTE4 → 8Z,11Z-Eicosadienoic Acid + CoA + H+  (cytoplasm)
   Genes: Acot6

903. Carnitine O-Palmitoyltransferase
   8Z,11Z-Eicosadienoyl Coenzyme A + L-Carnitine + 0.540558 prot_A0A1D5RLH1 → 8Z,11Z-Eicosadienoylcarnitine + CoA  (cytoplasm)
   Genes: Cpt1c

904. Carnitine O-Palmitoyltransferase (reversible)
   8Z,11Z-Eicosadienoylcarnitine + CoA + 0.598714 prot_A0A1D5RLH1 → 8Z,11Z-Eicosadienoyl Coenzyme A + L-Carnitine  (cytoplasm)
   Genes: Cpt1c

905. Carnitine O-Palmitoyltransferase
   8Z,11Z-Eicosadienoyl Coenzyme A + L-Carnitine + 0.0468729 prot_Q3UIM5 → 8Z,11Z-Eicosadienoylcarnitine + CoA  (cytoplasm)
   Genes: Cpt1b

906. Carnitine O-Palmitoyltransferase (reversible)
   8Z,11Z-Eicosadienoylcarnitine + CoA + 0.0468729 prot_Q3UIM5 → 8Z,11Z-Eicosadienoyl Coenzyme A + L-Carnitine  (cytoplasm)
   Genes: Cpt1b

907. Carnitine O-Palmitoyltransferase
   5Z,8Z,11Z-Eicosatrienoyl Coenzyme A + L-Carnitine + 0.0469575 prot_A8ASF5 → 5Z,8Z,11Z-Eicosatrienoylcarnitine + CoA  (cytoplasm)
   Genes: Cpt1a

908. Carnitine O-Palmitoyltransferase (reversible)
   5Z,8Z,11Z-Eicosatrienoylcarnitine + CoA + 0.0469575 prot_A8ASF5 → 5Z,8Z,11Z-Eicosatrienoyl Coenzyme A + L-Carnitine  (cytoplasm)
   Genes: Cpt1a

909. Palmitoyl Coenzyme A Hydrolase
   5Z,8Z,11Z-Eicosatrienoyl Coenzyme A + H2O + 0.0101073 prot_G8DXH6 → 5Z,8Z,11Z-Eicosatrienoic Acid + CoA  (cytoplasm)
   Genes: Acot7

910. Palmitoyl Coenzyme A Hydrolase
   5Z,8Z,11Z-Eicosatrienoyl Coenzyme A + H2O + 0.154952 prot_Q6P2K2 → 5Z,8Z,11Z-Eicosatrienoic Acid + CoA  (cytoplasm)
   Genes: Acot2

911. Palmitoyl Coenzyme A Hydrolase
   5Z,8Z,11Z-Eicosatrienoyl Coenzyme A + H2O + 0.145091 prot_Q91X34 → 5Z,8Z,11Z-Eicosatrienoic Acid + CoA  (cytoplasm)
   Genes: Baat

912. Palmitoyl Coenzyme A Hydrolase
   5Z,8Z,11Z-Eicosatrienoyl Coenzyme A + H2O + 0.0567167 prot_A0A1Y7VK62 → 5Z,8Z,11Z-Eicosatrienoic Acid + CoA  (cytoplasm)
   Genes: Acot4

913. Palmitoyl Coenzyme A Hydrolase
   5Z,8Z,11Z-Eicosatrienoyl Coenzyme A + H2O + 0.0973861 prot_A0A1Y7VMZ4 → 5Z,8Z,11Z-Eicosatrienoic Acid + CoA  (cytoplasm)
   Genes: Acot3

914. Palmitoyl Coenzyme A Hydrolase
   5Z,8Z,11Z-Eicosatrienoyl Coenzyme A + H2O + 0.145987 prot_B2RTE4 → 5Z,8Z,11Z-Eicosatrienoic Acid + CoA  (cytoplasm)
   Genes: Acot6

915. Carnitine O-Palmitoyltransferase
   5Z,8Z,11Z-Eicosatrienoyl Coenzyme A + L-Carnitine + 0.540558 prot_A0A1D5RLH1 → 5Z,8Z,11Z-Eicosatrienoylcarnitine + CoA  (cytoplasm)
   Genes: Cpt1c

916. Carnitine O-Palmitoyltransferase (reversible)
   5Z,8Z,11Z-Eicosatrienoylcarnitine + CoA + 0.598714 prot_A0A1D5RLH1 → 5Z,8Z,11Z-Eicosatrienoyl Coenzyme A + L-Carnitine  (cytoplasm)
   Genes: Cpt1c

917. Carnitine O-Palmitoyltransferase
   5Z,8Z,11Z-Eicosatrienoyl Coenzyme A + L-Carnitine + 0.0468729 prot_Q3UIM5 → 5Z,8Z,11Z-Eicosatrienoylcarnitine + CoA  (cytoplasm)
   Genes: Cpt1b

918. Carnitine O-Palmitoyltransferase (reversible)
   5Z,8Z,11Z-Eicosatrienoylcarnitine + CoA + 0.0468729 prot_Q3UIM5 → 5Z,8Z,11Z-Eicosatrienoyl Coenzyme A + L-Carnitine  (cytoplasm)
   Genes: Cpt1b

919. Carnitine O-Palmitoyltransferase (reversible)
   Heneicosanoyl Coenzyme A + L-Carnitine + 0.0469575 prot_A8ASF5 → Heneicosanoylcarnitine + CoA  (cytoplasm)
   Genes: Cpt1a

920. Carnitine O-Palmitoyltransferase
   Heneicosanoylcarnitine + CoA + 0.0469575 prot_A8ASF5 → Heneicosanoyl Coenzyme A + L-Carnitine  (cytoplasm)
   Genes: Cpt1a

921. Palmitoyl Coenzyme A Hydrolase
   Heneicosanoyl Coenzyme A + H2O + 0.0101073 prot_G8DXH6 → Heneicosanoic Acid + CoA + H+  (cytoplasm)
   Genes: Acot7

922. Palmitoyl Coenzyme A Hydrolase
   Heneicosanoyl Coenzyme A + H2O + 0.154952 prot_Q6P2K2 → Heneicosanoic Acid + CoA + H+  (cytoplasm)
   Genes: Acot2

923. Palmitoyl Coenzyme A Hydrolase
   Heneicosanoyl Coenzyme A + H2O + 0.145091 prot_Q91X34 → Heneicosanoic Acid + CoA + H+  (cytoplasm)
   Genes: Baat

924. Palmitoyl Coenzyme A Hydrolase
   Heneicosanoyl Coenzyme A + H2O + 0.0567167 prot_A0A1Y7VK62 → Heneicosanoic Acid + CoA + H+  (cytoplasm)
   Genes: Acot4

925. Palmitoyl Coenzyme A Hydrolase
   Heneicosanoyl Coenzyme A + H2O + 0.0973861 prot_A0A1Y7VMZ4 → Heneicosanoic Acid + CoA + H+  (cytoplasm)
   Genes: Acot3

926. Palmitoyl Coenzyme A Hydrolase
   Heneicosanoyl Coenzyme A + H2O + 0.145987 prot_B2RTE4 → Heneicosanoic Acid + CoA + H+  (cytoplasm)
   Genes: Acot6

927. Carnitine O-Palmitoyltransferase (reversible)
   Heneicosanoyl Coenzyme A + L-Carnitine + 0.540558 prot_A0A1D5RLH1 → Heneicosanoylcarnitine + CoA  (cytoplasm)
   Genes: Cpt1c

928. Carnitine O-Palmitoyltransferase
   Heneicosanoylcarnitine + CoA + 0.598714 prot_A0A1D5RLH1 → Heneicosanoyl Coenzyme A + L-Carnitine  (cytoplasm)
   Genes: Cpt1c

929. Carnitine O-Palmitoyltransferase (reversible)
   Heneicosanoyl Coenzyme A + L-Carnitine + 0.0468729 prot_Q3UIM5 → Heneicosanoylcarnitine + CoA  (cytoplasm)
   Genes: Cpt1b

930. Carnitine O-Palmitoyltransferase
   Heneicosanoylcarnitine + CoA + 0.0468729 prot_Q3UIM5 → Heneicosanoyl Coenzyme A + L-Carnitine  (cytoplasm)
   Genes: Cpt1b

931. Carnitine O-Palmitoyltransferase (reversible)
   L-Carnitine + Docosanoyl Coenzyme A + 0.0469575 prot_A8ASF5 → Docosanoylcarnitine + CoA  (cytoplasm)
   Genes: Cpt1a

932. Carnitine O-Palmitoyltransferase
   Docosanoylcarnitine + CoA + 0.0469575 prot_A8ASF5 → L-Carnitine + Docosanoyl Coenzyme A  (cytoplasm)
   Genes: Cpt1a

933. Carnitine O-Palmitoyltransferase (reversible)
   L-Carnitine + Docosanoyl Coenzyme A + 0.540558 prot_A0A1D5RLH1 → Docosanoylcarnitine + CoA  (cytoplasm)
   Genes: Cpt1c

934. Carnitine O-Palmitoyltransferase
   Docosanoylcarnitine + CoA + 0.598714 prot_A0A1D5RLH1 → L-Carnitine + Docosanoyl Coenzyme A  (cytoplasm)
   Genes: Cpt1c

935. Carnitine O-Palmitoyltransferase (reversible)
   L-Carnitine + Docosanoyl Coenzyme A + 0.0468729 prot_Q3UIM5 → Docosanoylcarnitine + CoA  (cytoplasm)
   Genes: Cpt1b

936. Carnitine O-Palmitoyltransferase
   Docosanoylcarnitine + CoA + 0.0468729 prot_Q3UIM5 → L-Carnitine + Docosanoyl Coenzyme A  (cytoplasm)
   Genes: Cpt1b

937. Carnitine O-Palmitoyltransferase
   Docosenoyl Coenzyme A + L-Carnitine + 0.0469575 prot_A8ASF5 → Docosenoylcarnitine + CoA  (cytoplasm)
   Genes: Cpt1a

938. Carnitine O-Palmitoyltransferase (reversible)
   Docosenoylcarnitine + CoA + 0.0469575 prot_A8ASF5 → Docosenoyl Coenzyme A + L-Carnitine  (cytoplasm)
   Genes: Cpt1a

939. Carnitine O-Palmitoyltransferase
   Docosenoyl Coenzyme A + L-Carnitine + 0.540558 prot_A0A1D5RLH1 → Docosenoylcarnitine + CoA  (cytoplasm)
   Genes: Cpt1c

940. Carnitine O-Palmitoyltransferase (reversible)
   Docosenoylcarnitine + CoA + 0.598714 prot_A0A1D5RLH1 → Docosenoyl Coenzyme A + L-Carnitine  (cytoplasm)
   Genes: Cpt1c

941. Carnitine O-Palmitoyltransferase
   Docosenoyl Coenzyme A + L-Carnitine + 0.0468729 prot_Q3UIM5 → Docosenoylcarnitine + CoA  (cytoplasm)
   Genes: Cpt1b

942. Carnitine O-Palmitoyltransferase (reversible)
   Docosenoylcarnitine + CoA + 0.0468729 prot_Q3UIM5 → Docosenoyl Coenzyme A + L-Carnitine  (cytoplasm)
   Genes: Cpt1b

943. Carnitine O-Palmitoyltransferase
   11Z-Docosenoyl Coenzyme A + L-Carnitine + 0.0469575 prot_A8ASF5 → Docosenoylcarnitine(11) + CoA  (cytoplasm)
   Genes: Cpt1a

944. Carnitine O-Palmitoyltransferase (reversible)
   Docosenoylcarnitine(11) + CoA + 0.0469575 prot_A8ASF5 → 11Z-Docosenoyl Coenzyme A + L-Carnitine  (cytoplasm)
   Genes: Cpt1a

945. Palmitoyl Coenzyme A Hydrolase
   11Z-Docosenoyl Coenzyme A + H2O + 0.0101073 prot_G8DXH6 → 11Z-Docosenoic Acid + CoA + H+  (cytoplasm)
   Genes: Acot7

946. Palmitoyl Coenzyme A Hydrolase
   11Z-Docosenoyl Coenzyme A + H2O + 0.154952 prot_Q6P2K2 → 11Z-Docosenoic Acid + CoA + H+  (cytoplasm)
   Genes: Acot2

947. Palmitoyl Coenzyme A Hydrolase
   11Z-Docosenoyl Coenzyme A + H2O + 0.145091 prot_Q91X34 → 11Z-Docosenoic Acid + CoA + H+  (cytoplasm)
   Genes: Baat

948. Palmitoyl Coenzyme A Hydrolase
   11Z-Docosenoyl Coenzyme A + H2O + 0.0567167 prot_A0A1Y7VK62 → 11Z-Docosenoic Acid + CoA + H+  (cytoplasm)
   Genes: Acot4

949. Palmitoyl Coenzyme A Hydrolase
   11Z-Docosenoyl Coenzyme A + H2O + 0.0973861 prot_A0A1Y7VMZ4 → 11Z-Docosenoic Acid + CoA + H+  (cytoplasm)
   Genes: Acot3

950. Palmitoyl Coenzyme A Hydrolase
   11Z-Docosenoyl Coenzyme A + H2O + 0.145987 prot_B2RTE4 → 11Z-Docosenoic Acid + CoA + H+  (cytoplasm)
   Genes: Acot6

951. Carnitine O-Palmitoyltransferase
   11Z-Docosenoyl Coenzyme A + L-Carnitine + 0.540558 prot_A0A1D5RLH1 → Docosenoylcarnitine(11) + CoA  (cytoplasm)
   Genes: Cpt1c

952. Carnitine O-Palmitoyltransferase (reversible)
   Docosenoylcarnitine(11) + CoA + 0.598714 prot_A0A1D5RLH1 → 11Z-Docosenoyl Coenzyme A + L-Carnitine  (cytoplasm)
   Genes: Cpt1c

953. Carnitine O-Palmitoyltransferase
   11Z-Docosenoyl Coenzyme A + L-Carnitine + 0.0468729 prot_Q3UIM5 → Docosenoylcarnitine(11) + CoA  (cytoplasm)
   Genes: Cpt1b

954. Carnitine O-Palmitoyltransferase (reversible)
   Docosenoylcarnitine(11) + CoA + 0.0468729 prot_Q3UIM5 → 11Z-Docosenoyl Coenzyme A + L-Carnitine  (cytoplasm)
   Genes: Cpt1b

955. Carnitine O-Palmitoyltransferase (reversible)
   L-Carnitine + Alpha-Linolenoyl Coenzyme A + 0.0469575 prot_A8ASF5 → Octadecatrienoylcarnitine + CoA  (cytoplasm)
   Genes: Cpt1a

956. Carnitine O-Palmitoyltransferase
   Octadecatrienoylcarnitine + CoA + 0.0469575 prot_A8ASF5 → L-Carnitine + Alpha-Linolenoyl Coenzyme A  (cytoplasm)
   Genes: Cpt1a

957. Carnitine O-Palmitoyltransferase (reversible)
   L-Carnitine + Alpha-Linolenoyl Coenzyme A + 0.540558 prot_A0A1D5RLH1 → Octadecatrienoylcarnitine + CoA  (cytoplasm)
   Genes: Cpt1c

958. Carnitine O-Palmitoyltransferase
   Octadecatrienoylcarnitine + CoA + 0.167505 prot_A0A1D5RLH1 → L-Carnitine + Alpha-Linolenoyl Coenzyme A  (cytoplasm)
   Genes: Cpt1c

959. Carnitine O-Palmitoyltransferase (reversible)
   L-Carnitine + Alpha-Linolenoyl Coenzyme A + 0.0468729 prot_Q3UIM5 → Octadecatrienoylcarnitine + CoA  (cytoplasm)
   Genes: Cpt1b

960. Carnitine O-Palmitoyltransferase
   Octadecatrienoylcarnitine + CoA + 0.0468729 prot_Q3UIM5 → L-Carnitine + Alpha-Linolenoyl Coenzyme A  (cytoplasm)
   Genes: Cpt1b

961. Carnitine O-Palmitoyltransferase
   11Z,14Z,17Z-Eicosatrienoyl Coenzyme A + L-Carnitine + 0.0469575 prot_A8ASF5 → 11Z,14Z,17Z-Eicosatrienoylcarnitine + CoA  (cytoplasm)
   Genes: Cpt1a

962. Carnitine O-Palmitoyltransferase (reversible)
   11Z,14Z,17Z-Eicosatrienoylcarnitine + CoA + 0.0469575 prot_A8ASF5 → 11Z,14Z,17Z-Eicosatrienoyl Coenzyme A + L-Carnitine  (cytoplasm)
   Genes: Cpt1a

963. Palmitoyl Coenzyme A Hydrolase
   11Z,14Z,17Z-Eicosatrienoyl Coenzyme A + H2O + 0.0101073 prot_G8DXH6 → 11Z,14Z,17Z-Eicosatrienoic Acid + CoA + H+  (cytoplasm)
   Genes: Acot7

964. Palmitoyl Coenzyme A Hydrolase
   11Z,14Z,17Z-Eicosatrienoyl Coenzyme A + H2O + 0.154952 prot_Q6P2K2 → 11Z,14Z,17Z-Eicosatrienoic Acid + CoA + H+  (cytoplasm)
   Genes: Acot2

965. Palmitoyl Coenzyme A Hydrolase
   11Z,14Z,17Z-Eicosatrienoyl Coenzyme A + H2O + 0.145091 prot_Q91X34 → 11Z,14Z,17Z-Eicosatrienoic Acid + CoA + H+  (cytoplasm)
   Genes: Baat

966. Palmitoyl Coenzyme A Hydrolase
   11Z,14Z,17Z-Eicosatrienoyl Coenzyme A + H2O + 0.0567167 prot_A0A1Y7VK62 → 11Z,14Z,17Z-Eicosatrienoic Acid + CoA + H+  (cytoplasm)
   Genes: Acot4

967. Palmitoyl Coenzyme A Hydrolase
   11Z,14Z,17Z-Eicosatrienoyl Coenzyme A + H2O + 0.0973861 prot_A0A1Y7VMZ4 → 11Z,14Z,17Z-Eicosatrienoic Acid + CoA + H+  (cytoplasm)
   Genes: Acot3

968. Palmitoyl Coenzyme A Hydrolase
   11Z,14Z,17Z-Eicosatrienoyl Coenzyme A + H2O + 0.145987 prot_B2RTE4 → 11Z,14Z,17Z-Eicosatrienoic Acid + CoA + H+  (cytoplasm)
   Genes: Acot6

969. Carnitine O-Palmitoyltransferase
   11Z,14Z,17Z-Eicosatrienoyl Coenzyme A + L-Carnitine + 0.540558 prot_A0A1D5RLH1 → 11Z,14Z,17Z-Eicosatrienoylcarnitine + CoA  (cytoplasm)
   Genes: Cpt1c

970. Carnitine O-Palmitoyltransferase (reversible)
   11Z,14Z,17Z-Eicosatrienoylcarnitine + CoA + 0.598714 prot_A0A1D5RLH1 → 11Z,14Z,17Z-Eicosatrienoyl Coenzyme A + L-Carnitine  (cytoplasm)
   Genes: Cpt1c

971. Carnitine O-Palmitoyltransferase
   11Z,14Z,17Z-Eicosatrienoyl Coenzyme A + L-Carnitine + 0.0468729 prot_Q3UIM5 → 11Z,14Z,17Z-Eicosatrienoylcarnitine + CoA  (cytoplasm)
   Genes: Cpt1b

972. Carnitine O-Palmitoyltransferase (reversible)
   11Z,14Z,17Z-Eicosatrienoylcarnitine + CoA + 0.0468729 prot_Q3UIM5 → 11Z,14Z,17Z-Eicosatrienoyl Coenzyme A + L-Carnitine  (cytoplasm)
   Genes: Cpt1b

973. Carnitine O-Palmitoyltransferase
   13Z,16Z,19Z-Docosatrienoyl Coenzyme A + L-Carnitine + 0.0469575 prot_A8ASF5 → 13Z,16Z,19Z-Docosatrienoylcarnitine + CoA  (cytoplasm)
   Genes: Cpt1a

974. Carnitine O-Palmitoyltransferase (reversible)
   13Z,16Z,19Z-Docosatrienoylcarnitine + CoA + 0.0469575 prot_A8ASF5 → 13Z,16Z,19Z-Docosatrienoyl Coenzyme A + L-Carnitine  (cytoplasm)
   Genes: Cpt1a

975. Palmitoyl Coenzyme A Hydrolase
   13Z,16Z,19Z-Docosatrienoyl Coenzyme A + H2O + 0.0101073 prot_G8DXH6 → 13Z,16Z,19Z-Docosatrienoic Acid + CoA + H+  (cytoplasm)
   Genes: Acot7

976. Palmitoyl Coenzyme A Hydrolase
   13Z,16Z,19Z-Docosatrienoyl Coenzyme A + H2O + 0.154952 prot_Q6P2K2 → 13Z,16Z,19Z-Docosatrienoic Acid + CoA + H+  (cytoplasm)
   Genes: Acot2

977. Palmitoyl Coenzyme A Hydrolase
   13Z,16Z,19Z-Docosatrienoyl Coenzyme A + H2O + 0.145091 prot_Q91X34 → 13Z,16Z,19Z-Docosatrienoic Acid + CoA + H+  (cytoplasm)
   Genes: Baat

978. Palmitoyl Coenzyme A Hydrolase
   13Z,16Z,19Z-Docosatrienoyl Coenzyme A + H2O + 0.0567167 prot_A0A1Y7VK62 → 13Z,16Z,19Z-Docosatrienoic Acid + CoA + H+  (cytoplasm)
   Genes: Acot4

979. Palmitoyl Coenzyme A Hydrolase
   13Z,16Z,19Z-Docosatrienoyl Coenzyme A + H2O + 0.0973861 prot_A0A1Y7VMZ4 → 13Z,16Z,19Z-Docosatrienoic Acid + CoA + H+  (cytoplasm)
   Genes: Acot3

980. Palmitoyl Coenzyme A Hydrolase
   13Z,16Z,19Z-Docosatrienoyl Coenzyme A + H2O + 0.145987 prot_B2RTE4 → 13Z,16Z,19Z-Docosatrienoic Acid + CoA + H+  (cytoplasm)
   Genes: Acot6

981. Carnitine O-Palmitoyltransferase
   13Z,16Z,19Z-Docosatrienoyl Coenzyme A + L-Carnitine + 0.540558 prot_A0A1D5RLH1 → 13Z,16Z,19Z-Docosatrienoylcarnitine + CoA  (cytoplasm)
   Genes: Cpt1c

982. Carnitine O-Palmitoyltransferase (reversible)
   13Z,16Z,19Z-Docosatrienoylcarnitine + CoA + 0.598714 prot_A0A1D5RLH1 → 13Z,16Z,19Z-Docosatrienoyl Coenzyme A + L-Carnitine  (cytoplasm)
   Genes: Cpt1c

983. Carnitine O-Palmitoyltransferase
   13Z,16Z,19Z-Docosatrienoyl Coenzyme A + L-Carnitine + 0.0468729 prot_Q3UIM5 → 13Z,16Z,19Z-Docosatrienoylcarnitine + CoA  (cytoplasm)
   Genes: Cpt1b

984. Carnitine O-Palmitoyltransferase (reversible)
   13Z,16Z,19Z-Docosatrienoylcarnitine + CoA + 0.0468729 prot_Q3UIM5 → 13Z,16Z,19Z-Docosatrienoyl Coenzyme A + L-Carnitine  (cytoplasm)
   Genes: Cpt1b

985. Carnitine O-Palmitoyltransferase
   10Z,13Z,16Z,19Z-Docosatetraenoyl Coenzyme A + L-Carnitine + 0.0469575 prot_A8ASF5 → 10Z,13Z,16Z,19Z-Docosatetraenoylcarnitine + CoA  (cytoplasm)
   Genes: Cpt1a

986. Carnitine O-Palmitoyltransferase (reversible)
   10Z,13Z,16Z,19Z-Docosatetraenoylcarnitine + CoA + 0.0469575 prot_A8ASF5 → 10Z,13Z,16Z,19Z-Docosatetraenoyl Coenzyme A + L-Carnitine  (cytoplasm)
   Genes: Cpt1a

987. Palmitoyl Coenzyme A Hydrolase
   10Z,13Z,16Z,19Z-Docosatetraenoyl Coenzyme A + H2O + 0.0101073 prot_G8DXH6 → 10Z,13Z,16Z,19Z-Docosatetraenoic Acid + CoA + H+  (cytoplasm)
   Genes: Acot7

988. Palmitoyl Coenzyme A Hydrolase
   10Z,13Z,16Z,19Z-Docosatetraenoyl Coenzyme A + H2O + 0.154952 prot_Q6P2K2 → 10Z,13Z,16Z,19Z-Docosatetraenoic Acid + CoA + H+  (cytoplasm)
   Genes: Acot2

989. Palmitoyl Coenzyme A Hydrolase
   10Z,13Z,16Z,19Z-Docosatetraenoyl Coenzyme A + H2O + 0.145091 prot_Q91X34 → 10Z,13Z,16Z,19Z-Docosatetraenoic Acid + CoA + H+  (cytoplasm)
   Genes: Baat

990. Palmitoyl Coenzyme A Hydrolase
   10Z,13Z,16Z,19Z-Docosatetraenoyl Coenzyme A + H2O + 0.0567167 prot_A0A1Y7VK62 → 10Z,13Z,16Z,19Z-Docosatetraenoic Acid + CoA + H+  (cytoplasm)
   Genes: Acot4

991. Palmitoyl Coenzyme A Hydrolase
   10Z,13Z,16Z,19Z-Docosatetraenoyl Coenzyme A + H2O + 0.0973861 prot_A0A1Y7VMZ4 → 10Z,13Z,16Z,19Z-Docosatetraenoic Acid + CoA + H+  (cytoplasm)
   Genes: Acot3

992. Palmitoyl Coenzyme A Hydrolase
   10Z,13Z,16Z,19Z-Docosatetraenoyl Coenzyme A + H2O + 0.145987 prot_B2RTE4 → 10Z,13Z,16Z,19Z-Docosatetraenoic Acid + CoA + H+  (cytoplasm)
   Genes: Acot6

993. Carnitine O-Palmitoyltransferase
   10Z,13Z,16Z,19Z-Docosatetraenoyl Coenzyme A + L-Carnitine + 0.540558 prot_A0A1D5RLH1 → 10Z,13Z,16Z,19Z-Docosatetraenoylcarnitine + CoA  (cytoplasm)
   Genes: Cpt1c

994. Carnitine O-Palmitoyltransferase (reversible)
   10Z,13Z,16Z,19Z-Docosatetraenoylcarnitine + CoA + 0.598714 prot_A0A1D5RLH1 → 10Z,13Z,16Z,19Z-Docosatetraenoyl Coenzyme A + L-Carnitine  (cytoplasm)
   Genes: Cpt1c

995. Carnitine O-Palmitoyltransferase
   10Z,13Z,16Z,19Z-Docosatetraenoyl Coenzyme A + L-Carnitine + 0.0468729 prot_Q3UIM5 → 10Z,13Z,16Z,19Z-Docosatetraenoylcarnitine + CoA  (cytoplasm)
   Genes: Cpt1b

996. Carnitine O-Palmitoyltransferase (reversible)
   10Z,13Z,16Z,19Z-Docosatetraenoylcarnitine + CoA + 0.0468729 prot_Q3UIM5 → 10Z,13Z,16Z,19Z-Docosatetraenoyl Coenzyme A + L-Carnitine  (cytoplasm)
   Genes: Cpt1b

997. RE3169 (reversible)
   10Z,13Z,16Z,19Z-Docosatetraenoyl Coenzyme A + NADP+ + 0.912804 prot_standard → Trans,Cis,Cis,Cis,Cis-2,10,13,16,19-Docosapentaenoyl Coenzyme A + H+ + NADPH  (cytoplasm)

998. RE3169
   Trans,Cis,Cis,Cis,Cis-2,10,13,16,19-Docosapentaenoyl Coenzyme A + H+ + NADPH + 0.912804 prot_standard → 10Z,13Z,16Z,19Z-Docosatetraenoyl Coenzyme A + NADP+  (cytoplasm)

999. RE3174
   10Z,13Z,16Z,19Z-Docosatetraenoyl Coenzyme A + H+ + Malonyl Coenzyme A + 5.88914 prot_V9GXI2 → 3-Oxo-Tetracosa-12,15,18,21-All-Cis-Tetraenoyl Coenzyme A + CO2 + CoA  (cytoplasm)
   Genes: Elovl4

1000. RE3175
   3-Oxo-Tetracosa-12,15,18,21-All-Cis-Tetraenoyl Coenzyme A + H+ + NADPH + 0.912804 prot_standard → 3(S)-Hydroxy-Tetracosa-12,15,18,21-All-Cis-Tetraenoyl Coenzyme A + NADP+  (cytoplasm)

1001. RE3154 (reversible)
   3(S)-Hydroxy-Tetracosa-12,15,18,21-All-Cis-Tetraenoyl Coenzyme A + NADP+ + 0.912804 prot_standard → 3-Oxo-Tetracosa-9,12,15,18-All-Cis-Tetraenoyl Coenzyme A + H+ + NADPH  (cytoplasm)

1002. RE3154
   3-Oxo-Tetracosa-9,12,15,18-All-Cis-Tetraenoyl Coenzyme A + H+ + NADPH + 0.912804 prot_standard → 3(S)-Hydroxy-Tetracosa-12,15,18,21-All-Cis-Tetraenoyl Coenzyme A + NADP+  (cytoplasm)

1003. RE3175 (reversible)
   3(S)-Hydroxy-Tetracosa-12,15,18,21-All-Cis-Tetraenoyl Coenzyme A + NADP+ + 0.912804 prot_standard → 3-Oxo-Tetracosa-12,15,18,21-All-Cis-Tetraenoyl Coenzyme A + H+ + NADPH  (cytoplasm)

1004. RE3176
   3(S)-Hydroxy-Tetracosa-12,15,18,21-All-Cis-Tetraenoyl Coenzyme A + 0.912804 prot_standard → Trans,Cis,Cis,Cis,Cis-2,12,15,18,21-Tetracosapentaenoyl Coenzyme A + H2O  (cytoplasm)

1005. RE3173
   Trans,Cis,Cis,Cis,Cis-2,12,15,18,21-Tetracosapentaenoyl Coenzyme A + H+ + NADPH + 0.912804 prot_standard → 12Z,15Z,18Z,21Z-Tetracosatetraenoyl Coenzyme A + NADP+  (cytoplasm)

1006. Palmitoyl Coenzyme A Hydrolase
   12Z,15Z,18Z,21Z-Tetracosatetraenoyl Coenzyme A + H2O + 0.0101073 prot_G8DXH6 → 12Z,15Z,18Z,21Z-Tetracosatetraenoic Acid + CoA + H+  (cytoplasm)
   Genes: Acot7

1007. Palmitoyl Coenzyme A Hydrolase
   12Z,15Z,18Z,21Z-Tetracosatetraenoyl Coenzyme A + H2O + 0.154952 prot_Q6P2K2 → 12Z,15Z,18Z,21Z-Tetracosatetraenoic Acid + CoA + H+  (cytoplasm)
   Genes: Acot2

1008. Palmitoyl Coenzyme A Hydrolase
   12Z,15Z,18Z,21Z-Tetracosatetraenoyl Coenzyme A + H2O + 0.145091 prot_Q91X34 → 12Z,15Z,18Z,21Z-Tetracosatetraenoic Acid + CoA + H+  (cytoplasm)
   Genes: Baat

1009. Palmitoyl Coenzyme A Hydrolase
   12Z,15Z,18Z,21Z-Tetracosatetraenoyl Coenzyme A + H2O + 0.0567167 prot_A0A1Y7VK62 → 12Z,15Z,18Z,21Z-Tetracosatetraenoic Acid + CoA + H+  (cytoplasm)
   Genes: Acot4

1010. Palmitoyl Coenzyme A Hydrolase
   12Z,15Z,18Z,21Z-Tetracosatetraenoyl Coenzyme A + H2O + 0.0973861 prot_A0A1Y7VMZ4 → 12Z,15Z,18Z,21Z-Tetracosatetraenoic Acid + CoA + H+  (cytoplasm)
   Genes: Acot3

1011. Palmitoyl Coenzyme A Hydrolase
   12Z,15Z,18Z,21Z-Tetracosatetraenoyl Coenzyme A + H2O + 0.145987 prot_B2RTE4 → 12Z,15Z,18Z,21Z-Tetracosatetraenoic Acid + CoA + H+  (cytoplasm)
   Genes: Acot6

1012. RE3173 (reversible)
   12Z,15Z,18Z,21Z-Tetracosatetraenoyl Coenzyme A + NADP+ + 0.912804 prot_standard → Trans,Cis,Cis,Cis,Cis-2,12,15,18,21-Tetracosapentaenoyl Coenzyme A + H+ + NADPH  (cytoplasm)

1013. RE3176 (reversible)
   Trans,Cis,Cis,Cis,Cis-2,12,15,18,21-Tetracosapentaenoyl Coenzyme A + H2O + 0.912804 prot_standard → 3(S)-Hydroxy-Tetracosa-12,15,18,21-All-Cis-Tetraenoyl Coenzyme A  (cytoplasm)

1014. RE3174
   10Z,13Z,16Z,19Z-Docosatetraenoyl Coenzyme A + H+ + Malonyl Coenzyme A + 126.465 prot_A0A0G2JGX5 → 3-Oxo-Tetracosa-12,15,18,21-All-Cis-Tetraenoyl Coenzyme A + CO2 + CoA  (cytoplasm)
   Genes: Elovl6

1015. RE3174
   10Z,13Z,16Z,19Z-Docosatetraenoyl Coenzyme A + H+ + Malonyl Coenzyme A + 0.533462 prot_D3Z136 → 3-Oxo-Tetracosa-12,15,18,21-All-Cis-Tetraenoyl Coenzyme A + CO2 + CoA  (cytoplasm)
   Genes: Elovl5

1016. RE3174
   10Z,13Z,16Z,19Z-Docosatetraenoyl Coenzyme A + H+ + Malonyl Coenzyme A + 1.59537 prot_A0A0R4J1P7 → 3-Oxo-Tetracosa-12,15,18,21-All-Cis-Tetraenoyl Coenzyme A + CO2 + CoA  (cytoplasm)
   Genes: Elovl2

1017. RE3172 (reversible)
   Trans,Cis,Cis,Cis,Cis-2,10,13,16,19-Docosapentaenoyl Coenzyme A + H2O + 0.912804 prot_standard → 3(S)-Hydroxy-Docosa-10,13,16,19-All-Cis-Tetraenoyl Coenzyme A  (cytoplasm)

1018. RE3171 (reversible)
   3(S)-Hydroxy-Docosa-10,13,16,19-All-Cis-Tetraenoyl Coenzyme A + NADP+ + 0.912804 prot_standard → 3-Oxo-Docosa-10,13,16,19-All-Cis-Tetraenoyl Coenzyme A + H+ + NADPH  (cytoplasm)

1019. RE3171
   3-Oxo-Docosa-10,13,16,19-All-Cis-Tetraenoyl Coenzyme A + H+ + NADPH + 0.912804 prot_standard → 3(S)-Hydroxy-Docosa-10,13,16,19-All-Cis-Tetraenoyl Coenzyme A + NADP+  (cytoplasm)

1020. RE3172
   3(S)-Hydroxy-Docosa-10,13,16,19-All-Cis-Tetraenoyl Coenzyme A + 0.912804 prot_standard → Trans,Cis,Cis,Cis,Cis-2,10,13,16,19-Docosapentaenoyl Coenzyme A + H2O  (cytoplasm)

1021. Carnitine O-Palmitoyltransferase
   (11Z,14Z)-Icosadienoyl Coenzyme A + L-Carnitine + 0.0469575 prot_A8ASF5 → 11Z,14Z-Eicosadienoylcarnitine + CoA  (cytoplasm)
   Genes: Cpt1a

1022. Carnitine O-Palmitoyltransferase (reversible)
   11Z,14Z-Eicosadienoylcarnitine + CoA + 0.0469575 prot_A8ASF5 → (11Z,14Z)-Icosadienoyl Coenzyme A + L-Carnitine  (cytoplasm)
   Genes: Cpt1a

1023. Acylcoa Hydrolase, Cis, Cis-11, 14-Eicosadienoyl Coenzyme A
   (11Z,14Z)-Icosadienoyl Coenzyme A + H2O + 0.912804 prot_standard → CoA + Cis,Cis-11,14-Eicosadienoic Acid + H+  (cytoplasm)

1024. Palmitoyl Coenzyme A Hydrolase
   (11Z,14Z)-Icosadienoyl Coenzyme A + H2O + 0.0101073 prot_G8DXH6 → 11Z,14Z-Eicosadienoic Acid + CoA + H+  (cytoplasm)
   Genes: Acot7

1025. Palmitoyl Coenzyme A Hydrolase
   (11Z,14Z)-Icosadienoyl Coenzyme A + H2O + 0.154952 prot_Q6P2K2 → 11Z,14Z-Eicosadienoic Acid + CoA + H+  (cytoplasm)
   Genes: Acot2

1026. Palmitoyl Coenzyme A Hydrolase
   (11Z,14Z)-Icosadienoyl Coenzyme A + H2O + 0.145091 prot_Q91X34 → 11Z,14Z-Eicosadienoic Acid + CoA + H+  (cytoplasm)
   Genes: Baat

1027. Palmitoyl Coenzyme A Hydrolase
   (11Z,14Z)-Icosadienoyl Coenzyme A + H2O + 0.0567167 prot_A0A1Y7VK62 → 11Z,14Z-Eicosadienoic Acid + CoA + H+  (cytoplasm)
   Genes: Acot4

1028. Palmitoyl Coenzyme A Hydrolase
   (11Z,14Z)-Icosadienoyl Coenzyme A + H2O + 0.0973861 prot_A0A1Y7VMZ4 → 11Z,14Z-Eicosadienoic Acid + CoA + H+  (cytoplasm)
   Genes: Acot3

1029. Palmitoyl Coenzyme A Hydrolase
   (11Z,14Z)-Icosadienoyl Coenzyme A + H2O + 0.145987 prot_B2RTE4 → 11Z,14Z-Eicosadienoic Acid + CoA + H+  (cytoplasm)
   Genes: Acot6

1030. Carnitine O-Palmitoyltransferase
   (11Z,14Z)-Icosadienoyl Coenzyme A + L-Carnitine + 0.540558 prot_A0A1D5RLH1 → 11Z,14Z-Eicosadienoylcarnitine + CoA  (cytoplasm)
   Genes: Cpt1c

1031. Carnitine O-Palmitoyltransferase (reversible)
   11Z,14Z-Eicosadienoylcarnitine + CoA + 0.598714 prot_A0A1D5RLH1 → (11Z,14Z)-Icosadienoyl Coenzyme A + L-Carnitine  (cytoplasm)
   Genes: Cpt1c

1032. Carnitine O-Palmitoyltransferase
   (11Z,14Z)-Icosadienoyl Coenzyme A + L-Carnitine + 0.0468729 prot_Q3UIM5 → 11Z,14Z-Eicosadienoylcarnitine + CoA  (cytoplasm)
   Genes: Cpt1b

1033. Carnitine O-Palmitoyltransferase (reversible)
   11Z,14Z-Eicosadienoylcarnitine + CoA + 0.0468729 prot_Q3UIM5 → (11Z,14Z)-Icosadienoyl Coenzyme A + L-Carnitine  (cytoplasm)
   Genes: Cpt1b

1034. RE3164 (reversible)
   (11Z,14Z)-Icosadienoyl Coenzyme A + NADP+ + 0.912804 prot_standard → Trans,Cis,Cis-2,11,14-Eicosatrienoyl Coenzyme A + H+ + NADPH  (cytoplasm)

1035. Hydrolysis of Trans, Cis, Cis-2, 11, 14-Eicosatrienoyl Coenzyme A to Trans, Cis, Cis-2, 11, 14-Eicosatrienoic Acid
   Trans,Cis,Cis-2,11,14-Eicosatrienoyl Coenzyme A + H2O + 0.0973861 prot_A0A1Y7VMZ4 → CoA + Trans,Cis,Cis-2,11,14-Eicosatrienoic Acid + H+  (cytoplasm)
   Genes: Acot3

1036. Hydrolysis of Trans, Cis, Cis-2, 11, 14-Eicosatrienoyl Coenzyme A to Trans, Cis, Cis-2, 11, 14-Eicosatrienoic Acid
   Trans,Cis,Cis-2,11,14-Eicosatrienoyl Coenzyme A + H2O + 0.0101073 prot_G8DXH6 → CoA + Trans,Cis,Cis-2,11,14-Eicosatrienoic Acid + H+  (cytoplasm)
   Genes: Acot7

1037. Hydrolysis of Trans, Cis, Cis-2, 11, 14-Eicosatrienoyl Coenzyme A to Trans, Cis, Cis-2, 11, 14-Eicosatrienoic Acid
   Trans,Cis,Cis-2,11,14-Eicosatrienoyl Coenzyme A + H2O + 0.0368425 prot_E0CXP8 → CoA + Trans,Cis,Cis-2,11,14-Eicosatrienoic Acid + H+  (cytoplasm)
   Genes: Acot11

1038. Hydrolysis of Trans, Cis, Cis-2, 11, 14-Eicosatrienoyl Coenzyme A to Trans, Cis, Cis-2, 11, 14-Eicosatrienoic Acid
   Trans,Cis,Cis-2,11,14-Eicosatrienoyl Coenzyme A + H2O + 0.047393 prot_Q4VA32 → CoA + Trans,Cis,Cis-2,11,14-Eicosatrienoic Acid + H+  (cytoplasm)
   Genes: Acot13

1039. RE3163 (reversible)
   Trans,Cis,Cis-2,11,14-Eicosatrienoyl Coenzyme A + H2O + 0.912804 prot_standard → (3S)-Hydroxy-Eicosa-Cis,Cis-11,14-Dienoyl Coenzyme A  (cytoplasm)

1040. RE3162 (reversible)
   (3S)-Hydroxy-Eicosa-Cis,Cis-11,14-Dienoyl Coenzyme A + NADP+ + 0.912804 prot_standard → 3-Oxoeicosa-Cis,Cis-11,14-Dienoyl Coenzyme A + H+ + NADPH  (cytoplasm)

1041. RE3162
   3-Oxoeicosa-Cis,Cis-11,14-Dienoyl Coenzyme A + H+ + NADPH + 0.912804 prot_standard → (3S)-Hydroxy-Eicosa-Cis,Cis-11,14-Dienoyl Coenzyme A + NADP+  (cytoplasm)

1042. RE3163
   (3S)-Hydroxy-Eicosa-Cis,Cis-11,14-Dienoyl Coenzyme A + 0.912804 prot_standard → Trans,Cis,Cis-2,11,14-Eicosatrienoyl Coenzyme A + H2O  (cytoplasm)

1043. RE3164
   Trans,Cis,Cis-2,11,14-Eicosatrienoyl Coenzyme A + H+ + NADPH + 0.912804 prot_standard → (11Z,14Z)-Icosadienoyl Coenzyme A + NADP+  (cytoplasm)

1044. Carnitine O-Palmitoyltransferase
   13Z,16Z-Docosadienoyl Coenzyme A + L-Carnitine + 0.0469575 prot_A8ASF5 → 13Z,16Z-Docosadienoylcarnitine + CoA + H+  (cytoplasm)
   Genes: Cpt1a

1045. Carnitine O-Palmitoyltransferase (reversible)
   13Z,16Z-Docosadienoylcarnitine + CoA + H+ + 0.0469575 prot_A8ASF5 → 13Z,16Z-Docosadienoyl Coenzyme A + L-Carnitine  (cytoplasm)
   Genes: Cpt1a

1046. Palmitoyl Coenzyme A Hydrolase
   13Z,16Z-Docosadienoyl Coenzyme A + H2O + 0.0101073 prot_G8DXH6 → 13Z,16Z-Docosadienoic Acid + CoA + H+  (cytoplasm)
   Genes: Acot7

1047. Palmitoyl Coenzyme A Hydrolase
   13Z,16Z-Docosadienoyl Coenzyme A + H2O + 0.154952 prot_Q6P2K2 → 13Z,16Z-Docosadienoic Acid + CoA + H+  (cytoplasm)
   Genes: Acot2

1048. Palmitoyl Coenzyme A Hydrolase
   13Z,16Z-Docosadienoyl Coenzyme A + H2O + 0.145091 prot_Q91X34 → 13Z,16Z-Docosadienoic Acid + CoA + H+  (cytoplasm)
   Genes: Baat

1049. Palmitoyl Coenzyme A Hydrolase
   13Z,16Z-Docosadienoyl Coenzyme A + H2O + 0.0567167 prot_A0A1Y7VK62 → 13Z,16Z-Docosadienoic Acid + CoA + H+  (cytoplasm)
   Genes: Acot4

1050. Palmitoyl Coenzyme A Hydrolase
   13Z,16Z-Docosadienoyl Coenzyme A + H2O + 0.0973861 prot_A0A1Y7VMZ4 → 13Z,16Z-Docosadienoic Acid + CoA + H+  (cytoplasm)
   Genes: Acot3

1051. Palmitoyl Coenzyme A Hydrolase
   13Z,16Z-Docosadienoyl Coenzyme A + H2O + 0.145987 prot_B2RTE4 → 13Z,16Z-Docosadienoic Acid + CoA + H+  (cytoplasm)
   Genes: Acot6

1052. Carnitine O-Palmitoyltransferase
   13Z,16Z-Docosadienoyl Coenzyme A + L-Carnitine + 0.540558 prot_A0A1D5RLH1 → 13Z,16Z-Docosadienoylcarnitine + CoA + H+  (cytoplasm)
   Genes: Cpt1c

1053. Carnitine O-Palmitoyltransferase (reversible)
   13Z,16Z-Docosadienoylcarnitine + CoA + H+ + 0.598714 prot_A0A1D5RLH1 → 13Z,16Z-Docosadienoyl Coenzyme A + L-Carnitine  (cytoplasm)
   Genes: Cpt1c

1054. Carnitine O-Palmitoyltransferase
   13Z,16Z-Docosadienoyl Coenzyme A + L-Carnitine + 0.0468729 prot_Q3UIM5 → 13Z,16Z-Docosadienoylcarnitine + CoA + H+  (cytoplasm)
   Genes: Cpt1b

1055. Carnitine O-Palmitoyltransferase (reversible)
   13Z,16Z-Docosadienoylcarnitine + CoA + H+ + 0.0468729 prot_Q3UIM5 → 13Z,16Z-Docosadienoyl Coenzyme A + L-Carnitine  (cytoplasm)
   Genes: Cpt1b

1056. Carnitine O-Palmitoyltransferase
   10Z,13Z,16Z-Docosatrienoyl Coenzyme A + L-Carnitine + 0.0469575 prot_A8ASF5 → 10Z,13Z,16Z-Docosatrienoylcarnitine + CoA  (cytoplasm)
   Genes: Cpt1a

Subsystem: Fatty acid oxidation